487.517 (emmamglass/PATHGENN): Drug metabolism - other enzymes
Organism: Neisseria meningitidis
5 reactions and 3 genes.
The model file names no subsystems; reactions are grouped by the subsystem or pathway that their identifiers have in BiGG, VMH, KEGG or MetaCyc, so a group may be only a fragment of its pathway.
The model names genes by KEGG entries, such as nmp:NMBB_2352. These are probably homologs, not this organism's own genes.

1. 6-Methylthiopurine 5'-Monophosphate Ribonucleotide:Diphosphate Phospho-D-Ribosyltransferase (rxn11766_c), EC 2.4.2.8
   6-Methylmercaptopurine + PRPP ⇌ 6-Methylthioinosine-5'-monophosphate + PPi + H+  (cytosol)
   Genes: nmp:NMBB_2352

2. 6-Thioinosine 5'-Monophosphate:Diphosphate Phospho-D-Ribosyltransferase (rxn11765_c), EC 2.4.2.8
   Mercaptopurine + PRPP ⇌ 6-Thioinosine 5'-monophosphate + PPi + H+  (cytosol)
   Genes: nmp:NMBB_2352

3. 6-thioinosine 5'-monophosphate:NAD+ oxidoreductase (rxn11768_c), EC 1.1.1.205
   H2O + NAD + 6-Thioinosine 5'-monophosphate ⇌ 6-Thioxanthine 5'-monophosphate + NADH + H+  (cytosol)
   Genes: nmw:NMAA_0924

4. 6-Thioxanthine 5'-Monophosphate:L-Glutamine Amido-Ligase (Amp-Forming) (rxn11772_c), EC 6.3.5.2
   H2O + ATP + L-Glutamine + 6-Thioxanthine 5'-monophosphate ⇌ 6-Thioguanosine monophosphate + PPi + AMP + L-Glutamate + 3 H+  (cytosol)
   Genes: nma:NMA0534

5. 6-Thioguanosine Monophosphate:Diphosphate Phospho-D-Ribosyltransferase (rxn11773_c), EC 2.4.2.8
   Thioguanine + PRPP ⇌ 6-Thioguanosine monophosphate + PPi + H+  (cytosol)
   Genes: nmp:NMBB_2352